Bisphenol degradation in Oscillibacter valericigenes (strain DSM 18026 / NBRC 101213 / Sjm18-20)
Subsystem of Path2Models BMID000000141201, a genome-scale metabolic model of Oscillibacter valericigenes (strain DSM 18026 / NBRC 101213 / Sjm18-20). It holds 1 reaction and 1 gene.
The model assigns no subsystems; reactions are grouped by the KEGG pathway of their KEGG reaction, so a group may be only a fragment of its pathway. Arrows are two-way because the pipeline did not curate directions.

reaction | equation | compartment | EC | gene rule | PMID
R06891 | H(+) + NADH(2-) + 4'-hydroxyacetophenone ⇌ 4-(1-hydroxyethyl)phenol + NAD(+) | intracellular | 1.1.1.- | OBV_33590 | -